Phospholipid Biosynthesis in Saccharomyces cerevisiae S288C
Subsystem of Results_151012_glucose_0.25_iMM904_NADcorrected_1127_FTHFLm_g_m_n_c (tlawrence3/Tasmanian-Devil), a genome-scale metabolic model of Saccharomyces cerevisiae S288C. It holds 8 reactions and 10 genes.
The model file names no subsystems; reactions are grouped by the subsystem or pathway that their identifiers have in BiGG, VMH, KEGG or MetaCyc, so a group may be only a fragment of its pathway.

1. Diacylglycerol cholinephosphotransferase  yeast specific (R_DAGCPT_SC)
   1 2 Diacylglycerol yeast specific + CDPcholine => CMP + Phosphatidylcholine yeast specific  (cytosol)
   Genes: CPT1 or EPT1

2. Diacylglycerol pyrophosphate phosphatase  yeast specific (R_DAGPYP_SC)
   Phosphatidate yeast specific => 1 2 Diacylglycerol yeast specific  (cytosol)
   Genes: LPP1 or DPP1

3. CDP Diacylglycerol synthetase  yeast specific (R_DASYN_SC)
   CMP + Phosphatidate yeast specific <=> CDPdiacylglycerol yeast specific  (cytosol)
   Genes: CDS1

4. Phosphatidylinositol synthase  yeast specific (R_PINOS_SC)
   CDPdiacylglycerol yeast specific + myo_Inositol => CMP + phosphatidyl 1D myo inositol yeast specific  (cytosol)
   Genes: PIS1

5. Lipid phosphate phosphatase  yeast specific (R_LPP_SC)
   diacylglycerol pyrophosphate yeast specific => Phosphatidate yeast specific  (cytosol)
   Genes: DPP1 or LPP1

6. Phosphatidate kinase  yeast specific (R_PAK_SC)
   Phosphatidate yeast specific => diacylglycerol pyrophosphate yeast specific  (cytosol)

7. 1 phosphatidylinositol 3 5 bisphosphate 5 phosphatase  yeast specific (R_PI35BP5P_SC)
   1 Phosphatidyl D myo inositol 3 5 bisphosphate yeast specific => phosphatidyl 1D myo 3 inositol yeast specific  (cytosol)
   Genes: INP52 or INP53 or SAC1

8. Phosphatidylinositol 3 phosphate 5 kinase  yeast specfic (R_PI3P5K_SC)
   phosphatidyl 1D myo 3 inositol yeast specific => 1 Phosphatidyl D myo inositol 3 5 bisphosphate yeast specific  (cytosol)
   Genes: FAB1